finalModels (diCenzo-GC/S_meliloti_pSymA_swapping): Reactions with no subsystem (part 1 of 3)
Organism: an organism or community that the file does not name
453 reactions and 366 genes.

1. Lysophospholipase L2 (2-acylglycerophosphoglycerol, n-C18:1) (rxn08851_c0), EC 3.1.1.5
   H2O + 2-Acyl-sn-glycero-3-phosphoglycerol octadec-11-enoyl <-> H+ + octadecenoate + Glycerophosphoglycerol  (cytosol)
   Genes: smc04041 or smc02818

2. Lysophospholipase L1 (2-acylglycerophosphoglycerol, n-C16:1) (periplasm) (rxn08814_c0), EC 3.1.1.5
   H2O + 1-Acyl-sn-glycero-3-phosphoglycerol hexadec-9-enoyl <-> H+ + Glycerophosphoglycerol + hexadecenoate  (cytosol)
   Genes: smc04041 or smc02818

3. Lysophospholipase L1 (2-acylglycerophosphoglycerol, n-C18:1) (periplasm) (rxn08816_c0), EC 3.1.1.5
   H2O + 1-Acyl-sn-glycero-3-phosphoglycerol octadec-11-enoyl <-> H+ + octadecenoate + Glycerophosphoglycerol  (cytosol)
   Genes: smc04041 or smc02818

4. Lysophospholipase L1 (2-acylglycerophosphoglycerol, n-C14:1) (periplasm) (rxn08812_c0), EC 3.1.1.5
   H2O + 1-Acyl-sn-glycero-3-phosphoglycerol tetradec-7-enoyl <-> H+ + Glycerophosphoglycerol + tetradecenoate  (cytosol)
   Genes: smc04041 or smc02818

5. Glycerophosphodiester phosphodiesterase (Glycerophosphoglycerol) (rxn08669_c0), EC 3.1.4.46
   H2O + Glycerophosphoglycerol -> Glycerol-3-phosphate + Glycerol  (cytosol)
   Genes: smc00620 or smc02104 or smc03129 or smc02646

6. Lysophospholipase L1 (2-acylglycerophosphotidate, n-C16:1) (periplasm) (rxn08800_c0), EC 3.1.1.5
   H2O + 1-hexadec-9-enoyl-sn-glycerol 3-phosphate <-> H+ + hexadecenoate + Glycerol-3-phosphate  (cytosol)
   Genes: smc04041 or smc02818

7. Lysophospholipase L2 (2-acylglycerophosphotidate, n-C18:1) (rxn08823_c0), EC 3.1.1.5
   H2O + 2-octadec-11-enoyl-sn-glycerol 3-phosphate <-> H+ + octadecenoate + Glycerol-3-phosphate  (cytosol)
   Genes: smc04041 or smc02818

8. isoheptadecanoyl-CDPdiacylglycerol:sn-glycerol-3-phosphate 3-phosphatidyltransferase (rxn10259_c0), EC 2.7.8.5
   Glycerol-3-phosphate + CDP-1,2-diisoheptadecanoylglycerol <-> CMP + Diisoheptadecanoylphosphatidylglycerophosphate  (cytosol)
   Genes: smc02159 or smc00601

9. isoheptadecanoyl-Phosphatidylglycerophosphate phosphohydrolase (rxn10265_c0), EC 3.1.3.27
   H2O + Diisoheptadecanoylphosphatidylglycerophosphate -> H+ + Phosphate + Diisoheptadecanoylphosphatidylglycerol  (cytosol)
   Genes: smc04406

10. isoheptadecanoyl-cardiolipin synthase (rxn10337_c0)
   2 Diisoheptadecanoylphosphatidylglycerol <-> Glycerol + Isoheptadecanoylcardiolipin (B. subtilis)  (cytosol)
   Genes: smc02076 or smc04448

11. isopentadecanoyl-cardiolipin synthase (rxn10340_c0)
   2 Diisopentadecanoylphosphatidylglycerol <-> Isopentadecanoylcardiolipin (B. subtilis) + Glycerol  (cytosol)
   Genes: smc02076 or smc04448

12. palmitoyl-cardiolipin synthase (rxn10334_c0)
   2 Phosphatidylglycerol dihexadecanoyl <-> Glycerol + Palmitoylcardiolipin (B. subtilis)  (cytosol)
   Genes: smc02076 or smc04448

13. anteisoheptadecanoyl-cardiolipin synthase (rxn10338_c0)
   2 Dianteisoheptadecanoylphosphatidylglycerol <-> Glycerol + Anteisoheptadecanoylcardiolipin (B. subtilis)  (cytosol)
   Genes: smc02076 or smc04448

14. anteisopentadecanoyl-cardiolipin synthase (rxn10341_c0)
   2 Dianteisopentadecanoylphosphatidylglycerol <-> Glycerol + Anteisopentadecanoylcardiolipin (B. subtilis)  (cytosol)
   Genes: smc02076 or smc04448

15. myristoyl-cardiolipin synthase (rxn10335_c0)
   2 Phosphatidylglycerol ditetradecanoyl <-> Glycerol + Myristoylcardiolipin (B. subtilis)  (cytosol)
   Genes: smc02076 or smc04448

16. isohexadecanoyl-cardiolipin synthase (rxn10342_c0)
   2 Diisohexadecanoylphosphatidylglycerol <-> Glycerol + Isohexadecanoylcardiolipin (B. subtilis)  (cytosol)
   Genes: smc02076 or smc04448

17. isotetradecanoyl-cardiolipin synthase (rxn10339_c0)
   2 Diisotetradecanoylphosphatidylglycerol <-> Glycerol + Isotetradecanoylcardiolipin (B. subtilis)  (cytosol)
   Genes: smc02076 or smc04448

18. stearoyl-cardiolipin synthase (rxn10336_c0)
   2 Phosphatidylglycerol dioctadecanoyl <-> Glycerol + Stearoylcardiolipin (B. subtilis)  (cytosol)
   Genes: smc02076 or smc04448

19. cardiolipin synthase (periplasmic, n-C18:1) (rxn08232)
   2 Phosphatidylglycerol dioctadec-11-enoyl <-> Glycerol + cardiolipin tetraoctadec-11-enoyl  (cytosol)
   Genes: smc02076

20. Bulk soil biomass reaction (biomass_bulk_c0)
   0.0001 CoA + 0.0001 NADH + 0.0001 NAD + 0.0001 NADP + 0.0001 NADPH + 0.0001 Pyridoxal phosphate + 0.0001 Mg + 0.0001 fe3 + 0.0001 Fe2+ + 0.0001 K+ + 0.0001 Zn2+ + 0.0177509 Peptidoglycan polymer (n subunits) + 0.0001 Ubiquinone-8 + 0.0001 GSH + 5.2742e-05 Spermidine + 0.0001 Mn2+ + 0.0001 Tetrahydrofolate + 0.0001 FAD + 0.0001 FADH2 + 0.0001 TPP + 0.0128985 Phosphatidylglycerol dioctadec-11-enoyl + 0.0001 5-10-Methylenetetrahydrofolate + 0.000263561 Putrescine + 0.0001 PAN + 0.02467 Glycogen + 0.0001 Calomide + 0.0001 Co2+ + 0.0001 Folate + 0.00330731 1,2-Diacyl-sn-glycerol dioctadec-11-enoyl + 0.0001 Riboflavin + 0.0435245 phosphatidylethanolamine dioctadec-11-enoyl + 0.0001 Na+ + 0.0001 BIOT + 0.0001 Holo-[carboxylase] + 0.0001 Oxidized glutathione + 0.0001 Ca2+ + 0.00718533 core oligosaccharide lipid A + 0.00272529 cardiolipin tetraoctadec-11-enoyl + 0.0973693 Lecithin + 0.0033778 Ornithine lipid + 1.02219 Poly-beta-hydroxybutyrate + 0.0249187 n subunits low molecular weight succinoglycan + 0.00622968 n subunits high molecular weight succinoglycan + 0.000906123 DNA + 0.00229662 RNA + 0.000454581 Protein -> 0.0177509 Peptidoglycan polymer (n-1 subunits) + 0.02467 glycogen(n-1) + Biomass + 1.02219 ((R)-3-Hydroxybutanoyl)(n-2) + 0.0249187 n-1 subunits low molecular weight succinoglycan + 0.00622968 n-1 subunits high molecular weight succinoglycan  (cytosol)

21. poly-beta-hydroxybutyrate synthesis (rxn11920), EC 2.3.1.-
   2 (R)-3-Hydroxybutanoyl-CoA + ((R)-3-Hydroxybutanoyl)(n-2) <-> 2 CoA + Poly-beta-hydroxybutyrate  (cytosol)
   Genes: smc00296

22. Rhizosphere soil biomass reaction (biomass_rhizo_c0)
   0.0177509 Peptidoglycan polymer (n subunits) + 5.2742e-05 Spermidine + 0.0128985 Phosphatidylglycerol dioctadec-11-enoyl + 0.000263561 Putrescine + 0.02467 Glycogen + 0.00330731 1,2-Diacyl-sn-glycerol dioctadec-11-enoyl + 0.0435245 phosphatidylethanolamine dioctadec-11-enoyl + 0.00718533 core oligosaccharide lipid A + 0.00272529 cardiolipin tetraoctadec-11-enoyl + 0.0973693 Lecithin + 0.0033778 Ornithine lipid + 1.02219 Poly-beta-hydroxybutyrate + 0.0498374 n subunits low molecular weight succinoglycan + 0.0124594 n subunits high molecular weight succinoglycan + 0.000906123 DNA + 0.00229662 RNA + 0.000454581 Protein + 0.000892701 Nod factor -> 0.0177509 Peptidoglycan polymer (n-1 subunits) + 0.02467 glycogen(n-1) + Biomass + 1.02219 ((R)-3-Hydroxybutanoyl)(n-2) + 0.0498374 n-1 subunits low molecular weight succinoglycan + 0.0124594 n-1 subunits high molecular weight succinoglycan  (cytosol)

23. glycogen synthase (ADPGlc) (rxn08615_c0), EC 2.4.1.21
   ADPglucose + glycogen(n-1) <-> ADP + Glycogen  (cytosol)
   Genes: smc03924 or smb20704

24. cpd00155 phosphorylase (rxn05740_c0)
   H+ + Phosphate + Glycogen <-> Glucose-1-phosphate + glycogen(n-1)  (cytosol)
   Genes: smc04460

25. Nitrogen fixing symbiosis reaction (symbiosis_c0)
   3 H+ [cytosol] + L-Arginine [cytosol] + L-Alanine [cytosol] + L-Aspartate [cytosol] + Palmitate [cytosol] + Glycogen [cytosol] + 0.01 Symbiosis cofactors [cytosol] + Fixed ammonia [cytosol] -> glycogen(n-1) [cytosol] + L-Aspartate [extracellular space] + Fixed ammonia [extracellular space] + L-Alanine [extracellular space]

26. Peptidoglycan subunit synthesis (rxn10199_c0)
   Peptidoglycan polymer (n-1 subunits) + Undecaprenyl-diphospho-N-acetylmuramoyl--N-acetylglucosamine-L-ala-D-glu-meso-2-6-diaminopimeloyl-D-ala-D-ala <-> Bactoprenyl diphosphate + Peptidoglycan polymer (n subunits)  (cytosol)
   Genes: smc02856 or sma1905 or smc00122 or sma2294 or smc01334 or smb21297

27. HMW Succinoglycan biosynthesis (rxnEPShmw)
   EPSI intermediate - 1 galactose 7 glucose 1 acetyl 1 succinyl 1 pyruvate + n-1 subunits high molecular weight succinoglycan -> Bactoprenyl diphosphate + n subunits high molecular weight succinoglycan  (cytosol)
   Genes: smb20961 and smb20944

28. HMW Succinoglycan cleavage (rxnEPSlmw2)
   n-1 subunits low molecular weight succinoglycan + n subunits high molecular weight succinoglycan -> n subunits low molecular weight succinoglycan + n-1 subunits high molecular weight succinoglycan  (cytosol)
   Genes: smb20955 or smb20932

29. LMW Succinoglycan biosynthesis (rxnEPSlmw)
   EPSI intermediate - 1 galactose 7 glucose 1 acetyl 1 succinyl 1 pyruvate + n-1 subunits low molecular weight succinoglycan -> Bactoprenyl diphosphate + n subunits low molecular weight succinoglycan  (cytosol)
   Genes: smb20961 and smb20950

30. anteisoheptadecanoyl-glycerol-3-phosphate O-acyltransferase (rxn10206_c0), EC 2.3.1.15
   fa12coa + Glycerol-3-phosphate -> 1-anteisoheptadecanoyl-sn-glycerol 3-phosphate + CoA  (cytosol)
   Genes: smc01362 and smc01784

31. anteisoheptadecanoyl-1-acylglycerol-3-phosphate O-acyltransferase (rxn10215_c0), EC 2.3.1.51
   1-anteisoheptadecanoyl-sn-glycerol 3-phosphate + fa12coa -> 1,2-dianteisoheptadecanoyl-sn-glycerol 3-phosphate + CoA  (cytosol)
   Genes: smc02158 or smc01116

32. anteisoheptadecanoyl-phosphatidate cytidylyltransferase (rxn10221_c0), EC 2.7.7.41
   1,2-dianteisoheptadecanoyl-sn-glycerol 3-phosphate + CTP <-> PPi + CDP-1,2-dianteisoheptadecanoylglycerol  (cytosol)
   Genes: smc02157 or smc02096

33. anteisoheptadecanoyl-CDPdiacylglycerol-serine O-phosphatidyltransferase (rxn10227_c0), EC 2.7.8.8
   L-Serine + CDP-1,2-dianteisoheptadecanoylglycerol -> H+ + CMP + Dianteisoheptadecanoylphosphatidylserine  (cytosol)
   Genes: smc00552

34. anteisoheptadecanoyl-phosphatidylserine decarboxylase (rxn10233_c0), EC 4.1.1.65
   2 H+ + Dianteisoheptadecanoylphosphatidylserine <-> CO2 + Dianteisoheptadecanoylphosphatidylethanolamine  (cytosol)
   Genes: smc00551

35. anteisoheptadecanoyl-CDPdiacylglycerol:sn-glycerol-3-phosphate 3-phosphatidyltransferase (rxn10260_c0), EC 2.7.8.5
   Glycerol-3-phosphate + CDP-1,2-dianteisoheptadecanoylglycerol <-> CMP + Dianteisoheptadecanoylphosphatidylglycerophosphate  (cytosol)
   Genes: smc02159 or smc00601

36. anteisoheptadecanoyl-Phosphatidylglycerophosphate phosphohydrolase (rxn10266_c0), EC 3.1.3.27
   H2O + Dianteisoheptadecanoylphosphatidylglycerophosphate -> H+ + Phosphate + Dianteisoheptadecanoylphosphatidylglycerol  (cytosol)
   Genes: smc04406

37. anteisoheptadecanoyl-Diacylglycerol kinase (rxn10254_c0), EC 2.7.1.107
   ATP + 1,2-Dianteisoheptadecanoyl-sn-glycerol <-> ADP + 1,2-dianteisoheptadecanoyl-sn-glycerol 3-phosphate  (cytosol)
   Genes: smc04213

38. Lysophospholipase L2 (2-acylglycerophosphotidate, n-C18:0) (rxn08822_c0), EC 3.1.1.5
   H2O + 2-octadecanoyl-sn-glycerol 3-phosphate <-> H+ + Glycerol-3-phosphate + ocdca  (cytosol)
   Genes: smc04041 or smc02818

39. myristoyl-glycerol-3-phosphate O-acyltransferase (rxn10203_c0), EC 2.3.1.15
   Glycerol-3-phosphate + Myristoyl-CoA -> CoA + 1-tetradecanoyl-sn-glycerol 3-phosphate  (cytosol)
   Genes: smc01362 and smc01784

40. myristoyl-1-acylglycerol-3-phosphate O-acyltransferase (rxn10212_c0), EC 2.3.1.51
   1-tetradecanoyl-sn-glycerol 3-phosphate + Myristoyl-CoA -> CoA + 1,2-ditetradecanoyl-sn-glycerol 3-phosphate  (cytosol)
   Genes: smc02158 or smc01116

41. diacylglycerol kinase (n-C14:0) (rxn08295_c0), EC 2.7.1.107
   ATP + 1,2-Diacyl-sn-glycerol ditetradecanoyl <-> ADP + 1,2-ditetradecanoyl-sn-glycerol 3-phosphate  (cytosol)
   Genes: smc04213

42. CDP-diacylglycerol synthetase (n-C14:0) (rxn08307_c0), EC 2.7.7.41
   CTP + 1,2-ditetradecanoyl-sn-glycerol 3-phosphate <-> PPi + CDP-1,2-ditetradecanoylglycerol  (cytosol)
   Genes: smc02157 or smc02096

43. Phosphatidylserine syntase (n-C14:0) (rxn09206_c0), EC 2.7.8.8
   L-Serine + CDP-1,2-ditetradecanoylglycerol -> H+ + CMP + phosphatidylserine ditetradecanoyl  (cytosol)
   Genes: smc00552

44. Phosphatidylserine decarboxylase (n-C14:0) (rxn09198_c0), EC 4.1.1.65
   2 H+ + phosphatidylserine ditetradecanoyl <-> CO2 + phosphatidylethanolamine ditetradecanoyl  (cytosol)
   Genes: smc00551

45. Phosphatidylglycerol synthase (n-C14:0) (rxn09109_c0), EC 2.7.8.5
   Glycerol-3-phosphate + CDP-1,2-ditetradecanoylglycerol <-> CMP + Phosphatidylglycerophosphate ditetradecanoyl  (cytosol)
   Genes: smc02159 or smc00601

46. phosphatidylglycerol phosphate phosphatase (n-C14:0) (rxn09102_c0), EC 3.1.3.27
   H2O + Phosphatidylglycerophosphate ditetradecanoyl -> H+ + Phosphate + Phosphatidylglycerol ditetradecanoyl  (cytosol)
   Genes: smc04406

47. 1-tetradecanoyl-sn-glycerol 3-phosphate O-acyltransferase (n-C14:0) (rxn08084_c0), EC 2.3.1.51
   1-tetradecanoyl-sn-glycerol 3-phosphate + Myristoyl-ACP <-> ACP + 1,2-ditetradecanoyl-sn-glycerol 3-phosphate  (cytosol)
   Genes: smc02158 or smc01116

48. 1-octadecanoyl-sn-glycerol 3-phosphate O-acyltransferase (n-C18:0) (rxn08088_c0), EC 2.3.1.51
   Octadecanoyl-ACP + 1-octadecanoyl-sn-glycerol 3-phosphate <-> ACP + 1,2-dioctadecanoyl-sn-glycerol 3-phosphate  (cytosol)
   Genes: smc02158 or smc01116

49. 3-methylbutanoyl-CoA:[acyl-carrier-protein] transferase (rxn05383_c0), EC 2.3.1.0
   ACP + Isovaleryl-CoA -> CoA + isovaleryl-ACP  (cytosol)
   Genes: unknown gene

50. 3-methylbutanoyl-ACP:malonyl-[acyl-carrier-protein] C-acyltransferase (decarboxylating) (rxn05384_c0), EC 2.3.1.0
   H+ + Malonyl-acyl-carrierprotein- + isovaleryl-ACP -> CO2 + ACP + 5-methyl-3-oxo-hexanoyl-ACP  (cytosol)
   Genes: (smc01785 and (smc00574 or smc04273 or smc04275)) or smc00327

51. C180SN (rxn10954_c0)
   7 CO2 + 8 H2O + 16 NADP + 7 ACP + Octadecanoyl-ACP -> 23 H+ + 16 NADPH + 7 Malonyl-acyl-carrierprotein- + Acetoacetyl-ACP  (cytosol)
   Genes: unknown gene

52. 3-Oxooctodecanoyl-ACP:malonyl-[acyl-carrier-protein] C-acyltransferase (decarboxylating) (rxn05460_c0), EC 2.3.1.0
   H+ + hexadecanoyl-acp + Malonyl-acyl-carrierprotein- -> CO2 + ACP + 3-Oxooctodecanoyl-ACP  (cytosol)
   Genes: (smc01785 and (smc00574 or smc04273 or smc04275)) or smc00327

53. 2-methylbutanoyl-CoA:[acyl-carrier-protein] transferase (rxn05358_c0), EC 2.3.1.0
   ACP + 2-Methylbutyryl-CoA -> CoA + 2-methylbutyryl-ACP  (cytosol)
   Genes: smc00571

54. 4-methyl-3-oxo-hexanoyl-ACP:malonyl-[acyl-carrier-protein] C-acyltransferase (decarboxylating) (rxn05359_c0), EC 2.3.1.0
   H+ + Malonyl-acyl-carrierprotein- + 2-methylbutyryl-ACP -> CO2 + ACP + 4-methyl-3-oxo-hexanoyl-ACP  (cytosol)
   Genes: (smc01785 and (smc00574 or smc04273 or smc04275)) or smc00327

55. acyl-[acyl-carrier-protein] synthetase  (n-C14:1) (rxn08015), EC 6.2.1.20
   H+ + ATP + ACP + tetradecenoate -> PPi + AMP + Tetradecenoyl-ACP  (cytosol)
   Genes: unknown gene

56. glycerol-3-phosphate acyltransferase (C14:1) (rxn08548_c0), EC 2.3.1.15
   Glycerol-3-phosphate + Tetradecenoyl-ACP -> ACP + 1-tetradec-7-enoyl-sn-glycerol 3-phosphate  (cytosol)
   Genes: smc01362 and smc01784

57. Nod factor acyltransferase (rxnNDBS7)
   trans-2-cis-9-palmitoleoyl-[acyl-carrier protein] + Acetylated, deacetylated tetra-GlcNac <-> ACP + Acylated, acetylated, deacetylated tetra-GlcNac  (cytosol)
   Genes: sma0869

58. Lyso-ornithine lipid biosynthesis (rxnOL1)
   Ornithine + 3-Hydroxyoctodecanoyl-ACP <-> ACP + Lyso-ornithine lipid  (cytosol)
   Genes: smc01127

59. Ornithine lipid biosynthesis (rxnOL2)
   trans-Octodec-2-enoyl-ACP + Lyso-ornithine lipid <-> ACP + Ornithine lipid  (cytosol)
   Genes: smc01116

60. acyl-[acyl-carrier-protein] synthetase  (n-C18:1) (rxn08018), EC 6.2.1.20
   H+ + ATP + octadecenoate + ACP <-> PPi + AMP + Octadecenoyl-ACP  (cytosol)
   Genes: unknown gene

61. 1-octadec-7-enoyl-sn-glycerol 3-phosphate O-acyltransferase (n-C18:1) (rxn08089_c0), EC 2.3.1.51
   1-octadec-11-enoyl-sn-glycerol 3-phosphate + Octadecenoyl-ACP -> ACP + 1,2-dioctadec-11-enoyl-sn-glycerol 3-phosphate  (cytosol)
   Genes: smc02158 or smc01116

62. CDP-diacylglycerol synthetase (n-C18:1) (rxn08312_c0), EC 2.7.7.41
   CTP + 1,2-dioctadec-11-enoyl-sn-glycerol 3-phosphate <-> PPi + CDP-1,2-dioctadec-11-enoylglycerol  (cytosol)
   Genes: smc02157 or smc02096

63. Phosphatidylglycerol synthase (n-C18:1) (rxn09114_c0), EC 2.7.8.5
   Glycerol-3-phosphate + CDP-1,2-dioctadec-11-enoylglycerol <-> CMP + Phosphatidylglycerophosphate dioctadec-11-enoyl  (cytosol)
   Genes: smc02159 or smc00601

64. phosphatidylglycerol phosphate phosphatase (n-C18:1) (rxn09107_c0), EC 3.1.3.27
   H2O + Phosphatidylglycerophosphate dioctadec-11-enoyl -> H+ + Phosphate + Phosphatidylglycerol dioctadec-11-enoyl  (cytosol)
   Genes: smc04406

65. Phosphatidylserine syntase (n-C18:1) (rxn09211_c0), EC 2.7.8.8
   L-Serine + CDP-1,2-dioctadec-11-enoylglycerol -> H+ + CMP + phosphatidylserine dioctadec-11-enoyl  (cytosol)
   Genes: smc00552

66. Phosphatidylserine decarboxylase (n-C18:1) (rxn09203_c0), EC 4.1.1.65
   2 H+ + phosphatidylserine dioctadec-11-enoyl <-> CO2 + phosphatidylethanolamine dioctadec-11-enoyl  (cytosol)
   Genes: smc00551

67. phosphatidylethanolamine methylation (rxnMMPE)
   S-Adenosyl-L-methionine + phosphatidylethanolamine dioctadec-11-enoyl <-> S-Adenosyl-homocysteine + Monomethylphosphatidylethanolamine  (cytosol)
   Genes: smc00414

68. S-adenosyl-L-methionine:cobalt-factor-II C20-methyltransferase (rxn04046_c0), EC 2.1.1.151
   S-Adenosyl-L-methionine + Cobalt-precorrin 2 <-> H+ + S-Adenosyl-homocysteine + Cobalt-precorrin 3  (cytosol)
   Genes: smc03191

69. S-adenosyl-L-methionine:(E)-prop-1-ene-1,2,3-tricarboxylate (rxn04016_c0), EC 2.1.1.144
   S-Adenosyl-L-methionine + trans-Aconitate <-> S-Adenosyl-homocysteine + (E)-3-(Methoxycarbonyl)pent-2-enedioate  (cytosol)
   Genes: smc00225

70. monomethylphosphatidylethanolamine methylation (rxnDMPE)
   S-Adenosyl-L-methionine + Monomethylphosphatidylethanolamine <-> S-Adenosyl-homocysteine + Dimethylphosphatidylethanolamine  (cytosol)
   Genes: smc00414

71. dimethylphosphatidylethanolamine methylation (rxnPC)
   S-Adenosyl-L-methionine + Dimethylphosphatidylethanolamine <-> S-Adenosyl-homocysteine + Lecithin  (cytosol)
   Genes: smc00414

72. diacylglycerol kinase (n-C18:1) (rxn08300_c0), EC 2.7.1.107
   ATP + 1,2-Diacyl-sn-glycerol dioctadec-11-enoyl <-> ADP + 1,2-dioctadec-11-enoyl-sn-glycerol 3-phosphate  (cytosol)
   Genes: smc04213

73. glycerol-3-phosphate acyltransferase (C18:1) (rxn08552_c0), EC 2.3.1.15
   Glycerol-3-phosphate + Octadecenoyl-ACP -> ACP + 1-octadec-11-enoyl-sn-glycerol 3-phosphate  (cytosol)
   Genes: smc01362 and smc01784

74. Lysophospholipase L1 (2-acylglycerophosphotidate, n-C18:1) (periplasm) (rxn08802_c0), EC 3.1.1.5
   H2O + 1-octadec-11-enoyl-sn-glycerol 3-phosphate <-> H+ + octadecenoate + Glycerol-3-phosphate  (cytosol)
   Genes: smc04041 or smc02818

75. glycerol-3-phosphate acyltransferase (C16:0) (rxn08549_c0), EC 2.3.1.15
   Glycerol-3-phosphate + Palmitoyl-ACP -> ACP + 1-hexadecanoyl-sn-glycerol 3-phosphate  (cytosol)
   Genes: smc01362 and smc01784

76. Lysophospholipase L1 (2-acylglycerophosphotidate, n-C16:0) (periplasm) (rxn08799_c0), EC 3.1.1.5
   H2O + 1-hexadecanoyl-sn-glycerol 3-phosphate <-> H+ + Glycerol-3-phosphate + Palmitate  (cytosol)
   Genes: smc04041 or smc02818

77. Phosphatidylglycerol synthase (n-C16:0) (rxn09111_c0), EC 2.7.8.5
   Glycerol-3-phosphate + CDP-1,2-dihexadecanoylglycerol <-> CMP + Phosphatidylglycerophosphate dihexadecanoyl  (cytosol)
   Genes: smc02159 or smc00601

78. phosphatidylglycerol phosphate phosphatase (n-C16:0) (rxn09104_c0), EC 3.1.3.27
   H2O + Phosphatidylglycerophosphate dihexadecanoyl -> H+ + Phosphate + Phosphatidylglycerol dihexadecanoyl  (cytosol)
   Genes: smc04406

79. anteisopentadecanoyl-glycerol-3-phosphate O-acyltransferase (rxn10209_c0), EC 2.3.1.15
   Glycerol-3-phosphate + fa4coa -> CoA + 1-anteisopentadecanoyl-sn-glycerol 3-phosphate  (cytosol)
   Genes: smc01362 and smc01784

80. anteisopentadecanoyl-1-acylglycerol-3-phosphate O-acyltransferase (rxn10218_c0), EC 2.3.1.51
   fa4coa + 1-anteisopentadecanoyl-sn-glycerol 3-phosphate -> CoA + 1,2-dianteisopentadecanoyl-sn-glycerol 3-phosphate  (cytosol)
   Genes: smc02158 or smc01116

81. anteisopentadecanoyl-Diacylglycerol kinase (rxn10257_c0), EC 2.7.1.107
   ATP + 1,2-Dianteisopentadecanoyl-sn-glycerol <-> ADP + 1,2-dianteisopentadecanoyl-sn-glycerol 3-phosphate  (cytosol)
   Genes: smc04213

82. anteisopentadecanoyl-phosphatidate cytidylyltransferase (rxn10224_c0), EC 2.7.7.41
   CTP + 1,2-dianteisopentadecanoyl-sn-glycerol 3-phosphate <-> PPi + CDP-1,2-dianteisopentadecanoylglycerol  (cytosol)
   Genes: smc02157 or smc02096

83. anteisopentadecanoyl-CDPdiacylglycerol-serine O-phosphatidyltransferase (rxn10230_c0), EC 2.7.8.8
   L-Serine + CDP-1,2-dianteisopentadecanoylglycerol -> H+ + CMP + Dianteisopentadecanoylphosphatidylserine  (cytosol)
   Genes: smc00552

84. anteisopentadecanoyl-phosphatidylserine decarboxylase (rxn10236_c0), EC 4.1.1.65
   2 H+ + Dianteisopentadecanoylphosphatidylserine <-> CO2 + Dianteisopentadecanoylphosphatidylethanolamine  (cytosol)
   Genes: smc00551

85. anteisopentadecanoyl-CDPdiacylglycerol:sn-glycerol-3-phosphate 3-phosphatidyltransferase (rxn10263_c0), EC 2.7.8.5
   Glycerol-3-phosphate + CDP-1,2-dianteisopentadecanoylglycerol <-> CMP + Dianteisopentadecanoylphosphatidylglycerophosphate  (cytosol)
   Genes: smc02159 or smc00601

86. anteisopentadecanoyl-Phosphatidylglycerophosphate phosphohydrolase (rxn10269_c0), EC 3.1.3.27
   H2O + Dianteisopentadecanoylphosphatidylglycerophosphate -> H+ + Phosphate + Dianteisopentadecanoylphosphatidylglycerol  (cytosol)
   Genes: smc04406

87. glycerol-3-phosphate acyltransferase (C18:0) (rxn08551_c0), EC 2.3.1.15
   Glycerol-3-phosphate + Octadecanoyl-ACP -> ACP + 1-octadecanoyl-sn-glycerol 3-phosphate  (cytosol)
   Genes: smc01362 and smc01784

88. Lysophospholipase L1 (2-acylglycerophosphotidate, n-C18:0) (periplasm) (rxn08801_c0), EC 3.1.1.5
   H2O + 1-octadecanoyl-sn-glycerol 3-phosphate <-> H+ + Glycerol-3-phosphate + ocdca  (cytosol)
   Genes: smc04041 or smc02818

89. Lysophospholipase L2 (2-acylglycerophosphotidate, n-C12:0) (rxn08817_c0), EC 3.1.1.5
   H2O + 2-dodecanoyl-sn-glycerol 3-phosphate <-> H+ + Glycerol-3-phosphate + ddca  (cytosol)
   Genes: smc04041 or smc02818

90. Lysophospholipase L2 (2-acylglycerophosphotidate, n-C16:1) (rxn08821_c0), EC 3.1.1.5
   H2O + 2-hexadec-9-enoyl-sn-glycerol 3-phosphate <-> H+ + hexadecenoate + Glycerol-3-phosphate  (cytosol)
   Genes: smc04041 or smc02818

91. isoheptadecanoyl-glycerol-3-phosphate O-acyltransferase (rxn10205_c0), EC 2.3.1.15
   Glycerol-3-phosphate + fa11coa -> CoA + 1-isoheptadecanoyl-sn-glycerol 3-phosphate  (cytosol)
   Genes: smc01362 and smc01784

92. isoheptadecanoyl-1-acylglycerol-3-phosphate O-acyltransferase (rxn10214_c0), EC 2.3.1.51
   fa11coa + 1-isoheptadecanoyl-sn-glycerol 3-phosphate -> CoA + 1,2-diisoheptadecanoyl-sn-glycerol 3-phosphate  (cytosol)
   Genes: smc02158 or smc01116

93. isoheptadecanoyl-Diacylglycerol kinase (rxn10253_c0), EC 2.7.1.107
   ATP + 1,2-Diisoheptadecanoyl-sn-glycerol <-> ADP + 1,2-diisoheptadecanoyl-sn-glycerol 3-phosphate  (cytosol)
   Genes: smc04213

94. isoheptadecanoyl-phosphatidate cytidylyltransferase (rxn10220_c0), EC 2.7.7.41
   CTP + 1,2-diisoheptadecanoyl-sn-glycerol 3-phosphate <-> PPi + CDP-1,2-diisoheptadecanoylglycerol  (cytosol)
   Genes: smc02157 or smc02096

95. isoheptadecanoyl-CDPdiacylglycerol-serine O-phosphatidyltransferase (rxn10226_c0), EC 2.7.8.8
   L-Serine + CDP-1,2-diisoheptadecanoylglycerol -> H+ + CMP + Diisoheptadecanoylphosphatidylserine  (cytosol)
   Genes: smc00552

96. isoheptadecanoyl-phosphatidylserine decarboxylase (rxn10232_c0), EC 4.1.1.65
   2 H+ + Diisoheptadecanoylphosphatidylserine <-> CO2 + Diisoheptadecanoylphosphatidylethanolamine  (cytosol)
   Genes: smc00551

97. glycerol-3-phosphate dehydrogenase (menaquinone-8) (rxn08557_c0), EC 1.1.99.5
   Glycerol-3-phosphate + Menaquinone 8 -> Glycerone-phosphate + Menaquinol 8  (cytosol)
   Genes: smc02520

98. Glycerone phosphate phosphohydrolase (alkaline optimum) (rxn00743_c0), EC 3.1.3.1, 3.1.3.2
   H2O + Glycerone-phosphate -> H+ + Phosphate + Glycerone  (cytosol)
   Genes: smc01907 or smc03108

99. 3-keto-erythronate-4-phosphate decarboxylase (rxnEryE)
   3-keto-erythronate-4-phosphate <-> CO2 + Glycerone-phosphate  (cytosol)
   Genes: unknown gene

100. Phosphatidylglycerol synthase (n-C14:1) (rxn09110_c0), EC 2.7.8.5
   Glycerol-3-phosphate + CDP-1,2-ditetradec-7-enoylglycerol <-> CMP + Phosphatidylglycerophosphate ditetradec-7-enoyl  (cytosol)
   Genes: smc02159 or smc00601

101. phosphatidylglycerol phosphate phosphatase (n-C14:1) (rxn09103_c0), EC 3.1.3.27
   H2O + Phosphatidylglycerophosphate ditetradec-7-enoyl -> H+ + Phosphate + Phosphatidylglycerol ditetradec-7-enoyl  (cytosol)
   Genes: smc04406

102. Phosphatidylglycerol synthase (n-C18:0) (rxn09113_c0), EC 2.7.8.5
   Glycerol-3-phosphate + CDP-1,2-dioctadecanoylglycerol <-> CMP + Phosphatidylglycerophosphate dioctadecanoyl  (cytosol)
   Genes: smc02159 or smc00601

103. phosphatidylglycerol phosphate phosphatase (n-C18:0) (rxn09106_c0), EC 3.1.3.27
   H2O + Phosphatidylglycerophosphate dioctadecanoyl -> H+ + Phosphate + Phosphatidylglycerol dioctadecanoyl  (cytosol)
   Genes: smc04406

104. glycerol-3-phosphate acyltransferase (C14:0) (rxn08547_c0), EC 2.3.1.15
   Glycerol-3-phosphate + Myristoyl-ACP -> ACP + 1-tetradecanoyl-sn-glycerol 3-phosphate  (cytosol)
   Genes: smc01362 and smc01784

105. Lysophospholipase L1 (2-acylglycerophosphotidate, n-C14:0) (periplasm) (rxn08797_c0), EC 3.1.1.5
   H2O + 1-tetradecanoyl-sn-glycerol 3-phosphate <-> H+ + Glycerol-3-phosphate + Myristic acid  (cytosol)
   Genes: smc04041 or smc02818

106. Lysophospholipase L2 (2-acylglycerophosphotidate, n-C14:0) (rxn08818_c0), EC 3.1.1.5
   H2O + 2-tetradecanoyl-sn-glycerol 3-phosphate <-> H+ + Glycerol-3-phosphate + Myristic acid  (cytosol)
   Genes: smc04041 or smc02818

107. isohexadecanoyl-CDPdiacylglycerol:sn-glycerol-3-phosphate 3-phosphatidyltransferase (rxn10264_c0), EC 2.7.8.5
   Glycerol-3-phosphate + CDP-1,2-diisohexadecanoylglycerol <-> CMP + Diisohexadecanoylphosphatidylglycerophosphate  (cytosol)
   Genes: smc02159 or smc00601

108. isohexadecanoyl-Phosphatidylglycerophosphate phosphohydrolase (rxn10270_c0), EC 3.1.3.27
   H2O + Diisohexadecanoylphosphatidylglycerophosphate -> H+ + Phosphate + Diisohexadecanoylphosphatidylglycerol  (cytosol)
   Genes: smc04406

109. isopentadecanoyl-glycerol-3-phosphate O-acyltransferase (rxn10208_c0), EC 2.3.1.15
   Glycerol-3-phosphate + fa3coa -> CoA + 1-isopentadecanoyl-sn-glycerol 3-phosphate  (cytosol)
   Genes: smc01362 and smc01784

110. isopentadecanoyl-1-acylglycerol-3-phosphate O-acyltransferase (rxn10217_c0), EC 2.3.1.51
   fa3coa + 1-isopentadecanoyl-sn-glycerol 3-phosphate -> CoA + 1,2-diisopentadecanoyl-sn-glycerol 3-phosphate  (cytosol)
   Genes: smc02158 or smc01116

111. isopentadecanoyl-Diacylglycerol kinase (rxn10256_c0), EC 2.7.1.107
   ATP + 1,2-Diisopentadecanoyl-sn-glycerol <-> ADP + 1,2-diisopentadecanoyl-sn-glycerol 3-phosphate  (cytosol)
   Genes: smc04213

112. isopentadecanoyl-phosphatidate cytidylyltransferase (rxn10223_c0), EC 2.7.7.41
   CTP + 1,2-diisopentadecanoyl-sn-glycerol 3-phosphate <-> PPi + CDP-1,2-diisopentadecanoylglycerol  (cytosol)
   Genes: smc02157 or smc02096

113. isopentadecanoyl-CDPdiacylglycerol-serine O-phosphatidyltransferase (rxn10229_c0), EC 2.7.8.8
   L-Serine + CDP-1,2-diisopentadecanoylglycerol -> H+ + CMP + Diisopentadecanoylphosphatidylserine  (cytosol)
   Genes: smc00552

114. isopentadecanoyl-phosphatidylserine decarboxylase (rxn10235_c0), EC 4.1.1.65
   2 H+ + Diisopentadecanoylphosphatidylserine <-> CO2 + Diisopentadecanoylphosphatidylethanolamine  (cytosol)
   Genes: smc00551

115. isopentadecanoyl-CDPdiacylglycerol:sn-glycerol-3-phosphate 3-phosphatidyltransferase (rxn10262_c0), EC 2.7.8.5
   Glycerol-3-phosphate + CDP-1,2-diisopentadecanoylglycerol <-> CMP + Diisopentadecanoylphosphatidylglycerophosphate  (cytosol)
   Genes: smc02159 or smc00601

116. isopentadecanoyl-Phosphatidylglycerophosphate phosphohydrolase (rxn10268_c0), EC 3.1.3.27
   H2O + Diisopentadecanoylphosphatidylglycerophosphate -> H+ + Phosphate + Diisopentadecanoylphosphatidylglycerol  (cytosol)
   Genes: smc04406

117. Phosphatidylglycerol synthase (n-C12:0) (rxn09108_c0), EC 2.7.8.5
   Glycerol-3-phosphate + CDP-1,2-didodecanoylglycerol <-> CMP + Phosphatidylglycerophosphate didodecanoyl  (cytosol)
   Genes: smc02159 or smc00601

118. phosphatidylglycerol phosphate phosphatase (n-C14:0) (rxn09101_c0), EC 3.1.3.27
   H2O + Phosphatidylglycerophosphate didodecanoyl -> H+ + Phosphate + Phosphatidylglycerol didodecanoyl  (cytosol)
   Genes: smc04406

119. isotetradecanoyl-CDPdiacylglycerol:sn-glycerol-3-phosphate 3-phosphatidyltransferase (rxn10261_c0), EC 2.7.8.5
   Glycerol-3-phosphate + CDP-1,2-diisotetradecanoylglycerol <-> CMP + Diisotetradecanoylphosphatidylglycerophosphate  (cytosol)
   Genes: smc02159 or smc00601

120. isotetradecanoyl-Phosphatidylglycerophosphate phosphohydrolase (rxn10267_c0), EC 3.1.3.27
   H2O + Diisotetradecanoylphosphatidylglycerophosphate -> H+ + Phosphate + Diisotetradecanoylphosphatidylglycerol  (cytosol)
   Genes: smc04406

121. Lysophospholipase L1 (2-acylglycerophosphotidate, n-C12:0) (periplasm) (rxn08796_c0), EC 3.1.1.5
   H2O + 1-dodecanoyl-sn-glycerol 3-phosphate <-> H+ + Glycerol-3-phosphate + ddca  (cytosol)
   Genes: smc04041 or smc02818

122. isohexadecanoyl-glycerol-3-phosphate O-acyltransferase (rxn10210_c0), EC 2.3.1.15
   Glycerol-3-phosphate + fa6coa -> CoA + 1-isohexadecanoyl-sn-glycerol 3-phosphate  (cytosol)
   Genes: smc01362 and smc01784

123. isohexadecanoyl-1-acylglycerol-3-phosphate O-acyltransferase (rxn10219_c0), EC 2.3.1.51
   1-isohexadecanoyl-sn-glycerol 3-phosphate + fa6coa -> CoA + 1,2-diisohexadecanoyl-sn-glycerol 3-phosphate  (cytosol)
   Genes: smc02158 or smc01116

124. isohexadecanoyl-phosphatidate cytidylyltransferase (rxn10225_c0), EC 2.7.7.41
   1,2-diisohexadecanoyl-sn-glycerol 3-phosphate + CTP <-> PPi + CDP-1,2-diisohexadecanoylglycerol  (cytosol)
   Genes: smc02157 or smc02096

125. isohexadecanoyl-CDPdiacylglycerol-serine O-phosphatidyltransferase (rxn10231_c0), EC 2.7.8.8
   L-Serine + CDP-1,2-diisohexadecanoylglycerol -> H+ + CMP + Diisohexadecanoylphosphatidylserine  (cytosol)
   Genes: smc00552

126. isohexadecanoyl-phosphatidylserine decarboxylase (rxn10237_c0), EC 4.1.1.65
   2 H+ + Diisohexadecanoylphosphatidylserine <-> CO2 + Diisohexadecanoylphosphatidylethanolamine  (cytosol)
   Genes: smc00551

127. isohexadecanoyl-Diacylglycerol kinase (rxn10258_c0), EC 2.7.1.107
   ATP + 1,2-Diisohexadecanoyl-sn-glycerol <-> ADP + 1,2-diisohexadecanoyl-sn-glycerol 3-phosphate  (cytosol)
   Genes: smc04213

128. Lysophospholipase L2 (2-acylglycerophosphotidate, n-C16:0) (rxn08820_c0), EC 3.1.1.5
   H2O + 2-hexadecanoyl-sn-glycerol 3-phosphate <-> H+ + Glycerol-3-phosphate + Palmitate  (cytosol)
   Genes: smc04041 or smc02818

129. glycerol-3-phosphate acyltransferase (C12:0) (rxn08546_c0), EC 2.3.1.15
   Glycerol-3-phosphate + Dodecanoyl-ACP -> ACP + 1-dodecanoyl-sn-glycerol 3-phosphate  (cytosol)
   Genes: smc01362 and smc01784

130. 1-tetradecanoyl-sn-glycerol 3-phosphate O-acyltransferase (n-C12:0) (rxn08083_c0), EC 2.3.1.51
   Dodecanoyl-ACP + 1-dodecanoyl-sn-glycerol 3-phosphate -> ACP + 1,2-didodecanoyl-sn-glycerol 3-phosphate  (cytosol)
   Genes: smc02158 or smc01116

131. diacylglycerol kinase (n-C12:0) (rxn08294_c0), EC 2.7.1.107
   ATP + 1,2-Diacyl-sn-glycerol didodecanoyl <-> ADP + 1,2-didodecanoyl-sn-glycerol 3-phosphate  (cytosol)
   Genes: smc04213

132. CDP-diacylglycerol synthetase (n-C12:0) (rxn08306_c0), EC 2.7.7.41
   CTP + 1,2-didodecanoyl-sn-glycerol 3-phosphate <-> PPi + CDP-1,2-didodecanoylglycerol  (cytosol)
   Genes: smc02157 or smc02096

133. Phosphatidylserine syntase (n-C12:0) (rxn09205_c0), EC 2.7.8.8
   L-Serine + CDP-1,2-didodecanoylglycerol -> H+ + CMP + phosphatidylserine didodecanoyl  (cytosol)
   Genes: smc00552

134. Phosphatidylserine decarboxylase (n-C12:0) (rxn09197_c0), EC 4.1.1.65
   2 H+ + phosphatidylserine didodecanoyl <-> CO2 + phosphatidylethanolamine didodecanoyl  (cytosol)
   Genes: smc00551

135. Phosphatidylglycerol synthase (n-C16:1) (rxn09112_c0), EC 2.7.8.5
   Glycerol-3-phosphate + CDP-1,2-dihexadec-9-enoylglycerol <-> CMP + Phosphatidylglycerophosphate dihexadec-9-enoyl  (cytosol)
   Genes: smc02159 or smc00601

136. phosphatidylglycerol phosphate phosphatase (n-C16:1) (rxn09105_c0), EC 3.1.3.27
   H2O + Phosphatidylglycerophosphate dihexadec-9-enoyl -> H+ + Phosphate + Phosphatidylglycerol dihexadec-9-enoyl  (cytosol)
   Genes: smc04406

137. palmitoyl-glycerol-3-phosphate O-acyltransferase (rxn10202_c0), EC 2.3.1.15
   Glycerol-3-phosphate + Palmitoyl-CoA -> CoA + 1-hexadecanoyl-sn-glycerol 3-phosphate  (cytosol)
   Genes: smc01362 and smc01784

138. palmitoyl-1-acylglycerol-3-phosphate O-acyltransferase (rxn10211_c0), EC 2.3.1.51
   1-hexadecanoyl-sn-glycerol 3-phosphate + Palmitoyl-CoA -> CoA + 1,2-dihexadecanoyl-sn-glycerol 3-phosphate  (cytosol)
   Genes: smc02158 or smc01116

139. diacylglycerol kinase (n-C16:0) (rxn08297_c0), EC 2.7.1.107
   ATP + 1,2-Diacyl-sn-glycerol dihexadecanoyl <-> ADP + 1,2-dihexadecanoyl-sn-glycerol 3-phosphate  (cytosol)
   Genes: smc04213

140. CDP-diacylglycerol synthetase (n-C16:0) (rxn08309_c0), EC 2.7.7.41
   1,2-dihexadecanoyl-sn-glycerol 3-phosphate + CTP <-> PPi + CDP-1,2-dihexadecanoylglycerol  (cytosol)
   Genes: smc02157 or smc02096

141. Phosphatidylserine syntase (n-C16:0) (rxn09208_c0), EC 2.7.8.8
   L-Serine + CDP-1,2-dihexadecanoylglycerol -> H+ + CMP + phosphatidylserine dihexadecanoyl  (cytosol)
   Genes: smc00552

142. Phosphatidylserine decarboxylase (n-C16:0) (rxn09200_c0), EC 4.1.1.65
   2 H+ + phosphatidylserine dihexadecanoyl <-> CO2 + phosphatidylethanolamine dihexadecanoyl  (cytosol)
   Genes: smc00551

143. 1-hexadecanoyl-sn-glycerol 3-phosphate O-acyltransferase (n-C16:0) (rxn08086_c0), EC 2.3.1.51
   1-hexadecanoyl-sn-glycerol 3-phosphate + Palmitoyl-ACP -> ACP + 1,2-dihexadecanoyl-sn-glycerol 3-phosphate  (cytosol)
   Genes: smc02158 or smc01116

144. isotetradecanoyl-glycerol-3-phosphate O-acyltransferase (rxn10207_c0), EC 2.3.1.15
   Glycerol-3-phosphate + fa1coa -> CoA + 1-isotetradecanoyl-sn-glycerol 3-phosphate  (cytosol)
   Genes: smc01362 and smc01784

145. isotetradecanoyl-1-acylglycerol-3-phosphate O-acyltransferase (rxn10216_c0), EC 2.3.1.51
   fa1coa + 1-isotetradecanoyl-sn-glycerol 3-phosphate -> CoA + 1,2-diisotetradecanoyl-sn-glycerol 3-phosphate  (cytosol)
   Genes: smc02158 or smc01116

146. isotetradecanoyl-Diacylglycerol kinase (rxn10255_c0), EC 2.7.1.107
   ATP + 1,2-Diisotetradecanoyl-sn-glycerol <-> ADP + 1,2-diisotetradecanoyl-sn-glycerol 3-phosphate  (cytosol)
   Genes: smc04213